cleanWorkspace (franciscozorrilla/Chalmers-iGEM2018): Pyrimidine metabolism
Organism: an organism or community that the file does not name
18 reactions.

reaction | equation | compartment | EC | gene rule | PMID
r265: ATP:UDP phosphotransferase | ATP + UDP <-> ADP + UTP | system | 2.7.4.6 | - | -
r272: CTP synthase (NH3) | ATP + Ammonium + UTP -> ADP + CTP + Phosphate | system | 6.3.4.2 | - | -
r277: ribonucleoside-triphosphate reductase (UTP) | Reduced thioredoxin + UTP -> dUTP + H2O + Oxidized thioredoxin | system | 1.17.4.2 | - | -
r416: dUTP nucleotidohydrolase | dUTP + H2O -> dUMP + Diphosphate | system | 3.6.1.19, 3.6.1.23 | - | - Closed in the default model.
r262: thymidylate synthase | dUMP + 5,10-Methylenetetrahydrofolate -> 7,8-Dihydrofolate + dTMP | system | 2.1.1.45 | - | -
r269: dTDP phosphohydrolase | H2O + dTDP <-> dTMP + Phosphate | system | 3.6.1.5 | - | -
r267: ATP:deoxyuridine 5'-phosphotransferase | ATP + Deoxyuridine <-> ADP + dUMP | system | 2.7.1.21 | - | -
r273: dCMP deaminase | dUMP + Ammonium <-> dCMP + H2O | system | 3.5.4.12 | - | -
r278: thioredoxin reductase (NADPH) | NADPH + Oxidized thioredoxin -> NADP+ + Reduced thioredoxin | system | 1.8.1.9 | - | -
r268: ATP:dTDP phosphotransferase | ATP + dTDP <-> ADP + dTTP | system | 2.7.4.6 | - | -
r266: DNA polymerase III complex | dTTP <-> dCTP | system | 2.7.7.7 | - | -
r271: carbamoyl-phosphate synthase (glutamine-hydrolysing) | 2 ATP + CO2 + L-Glutamine + 2 H2O -> 2 ADP + Carbamoyl phosphate + L-Glutamate + Phosphate | system | 6.3.5.5 | - | -
r270: aspartate carbamoyltransferase | L-Aspartate + Carbamoyl phosphate -> N-Carbamoyl-L-aspartate + Phosphate | system | 2.1.3.2 | - | -
r274: ATP:cytidine 5'-phosphotransferase | ATP + Cytidine <-> ADP + CMP | system | 2.7.1.48 | - | -
r275: Uridine:phosphate alpha-D-ribosyltransferase | Phosphate + Uridine <-> alpha-D-Ribose 1-phosphate + Uracil | system | 2.4.2.3 | - | -
r276: dihydroorotic acid (Ortate) | (S)-Dihydroorotate + Fumarate -> Orotate + Succinate | system | 1.3.98.1 | - | -
r263: Orotidine-5'-phosphate:diphosphate phospho-alpha-D-ribosyl-transferase | Orotate + 5-Phospho-alpha-D-ribose 1-diphosphate -> Diphosphate + Orotidine 5'-phosphate | system | 2.4.2.10 | - | -
r264: orotidine-5'-phosphate carboxy-lyase (UMP-forming) | Orotidine 5'-phosphate -> CO2 + UMP | system | 4.1.1.23 | - | -